EMBL GEMs Mycobacterium rhodesiae JS60: Exchange and demand reactions
Organism: Mycobacterium rhodesiae JS60
116 reactions.

Boundary reactions, extracellular space, both ways: (S)-Propane-1,2-diol; D-Glucose; H2O; H+; 2-Phosphoglycolate; 3-Oxoadipate; Chloride; L-Arabinose; Acetaldehyde; N-Acetyl-D-glucosamine; Choline; Phosphate; Acetyl-cystine-bimane; Adenosine; Inosine; Ammonium; Acetamide; Agmatine; 2-Oxoglutarate; L-Malate; L-Glutamine; L-Threonine; L-Arginine; Allantoin; Cys-Gly; Maltose; Maltotriose; D Arabinose; Fe3+; L-Lysine; Ornithine; Potassium; L-Proline; Bimane; Butanesulfonate; Butanesulfonate; Benzoate; Calcium; Choline sulfate; Magnesium; Mn2+; Co2+; Zinc; Succinate; CO2; L-Carnitine; Cytosine; Cu2+; O2; L-Glutamate; Cytidine; Deoxyadenosine; Decanoate (n-C10:0); D-Galacturonate; Hexadecanoate (n-C16:0); Ethanolamine; Ethanesulfonate; Ethanesulfonate; Fe2+; Enterochelin; D-Fructose; Fumarate; D-Galactose; Reduced glutathione; D-Glucarate; D-Glucuronate; Glycerol 3-phosphate; D-Glyceraldehyde; Glycine betaine; Glycolate; Glycerol; Guanosine; Guanine; Hydrogen sulfide; 3-hydroxycinnamic acid; Protoheme; Hexanesulfonate; 4-Hydroxyphenylacetate; 3-(3-hydroxy-phenyl)propionate; Hypoxanthine; Taurine; Isethionic acid; Isethionate; Lactose; L-Lactate; Maltoheptaose; Undecaprenyl-diphospho-N-acetylmuramoyl-(N-acetylglucosamine)-L-ala-D-glu-meso-2,6-diaminopimeloyl-D-ala-D-ala; Methanesulfonate; Nitrite; Nitric oxide; Undecaprenyl diphosphate galactose-rhamnose-mannose-abequose-acetyl; Octanoate (n-C8:0); Phenylacetic acid; Phthiocerol dimycocerosate A (Mtb); (R)-Pantothenate; Propionate (n-C3:0); Putrescine; Sulfate; Spermidine; Urea; D-Ribose; Salmochelin-S4; D-Sorbitol; Sulfur; Sulfoacetate; Sulfoacetate; L-tartrate; Trehalose; Thiosulfate; Uracil; Vanillate; Xanthine; Xanthosine; D-Xylose.
Boundary reactions, cytosol, leaves the system: 4-Hydroxy-benzyl alcohol; Siroheme.